One subsystem of Gut microbiome atlas model msp_1397c, a genome-scale metabolic model of Catabacter hongkongensis (metagenomic species pangenome msp_1397c): 14 reactions.
The model file names no subsystems; reactions are grouped by the subsystem or pathway that their identifiers have in BiGG, VMH, KEGG or MetaCyc, so a group may be only a fragment of its pathway.

- Adenosine + Homocysteine -> H2O + S-Adenosyl-homocysteine in the cytosol. S-Adenosyl-L-homocysteine hydrolase (EC 3.3.1.1), no gene assigned.
- H2O + S-Adenosyl-homocysteine <-> Adenine + S-Ribosylhomocysteine in the cytosol. S-Adenosyl-L-homocysteine homocysteinylribohydrolase (EC 3.2.2.9), no gene assigned.
- Putrescine + S-Adenosylmethioninamine -> H+ + 5-Methylthioadenosine + Spermidine in the cytosol. S-Adenosylmethioninamine:putrescine 3-aminopropyltransferase (EC 2.5.1.16), no gene assigned.
- Spermidine + S-Adenosylmethioninamine -> H+ + 5-Methylthioadenosine + Spermine in the cytosol. S-Adenosylmethioninamine:putrescine 3-aminopropyltransferase (EC 2.5.1.16, 2.5.1.22), no gene assigned.
- H2O + L-Cystine <-> NH3 + Pyruvate + Thiocysteine in the cytosol. L-Cystine Lysteine-lyase (deaminating) (EC 4.4.1.1, 4.4.1.8), no gene assigned.
- 5-Methyltetrahydropteroyltri-L-glutamate + Homocysteine -> L-Methionine + Tetrahydropteroyltri-L-glutamate in the cytosol. 5-Methyltetrahydropteroyltri-L-glutamate:L-homocysteine (EC 2.1.1.14), no gene assigned.
- H2O + ATP + L-Methionine <-> Phosphate + PPi + S-Adenosyl-L-methionine in the cytosol. ATP:L-methione S-adenosyltransferase (EC 2.5.1.6), no gene assigned.
- H2O + L-Cysteate -> NH3 + Pyruvate + Sulfite in the cytosol. L-cysteate bisulfite-lyase (deaminating) (EC 4.4.1.25), no gene assigned.
- H2O + L-Cysteine -> NH3 + Pyruvate + H2S in the cytosol. L-Cysteine L-homocysteine-lyase (deaminating) (EC 4.1.99.1, 4.4.1.1, 4.4.1.8), no gene assigned.
- H2S + O-Acetyl-L-serine -> Acetate + H+ + L-Cysteine in the cytosol. O3-Acetyl-L-serine acetate-lyase (adding hydrogen sulfide) (EC 2.5.1.47, 2.5.1.65, 4.2.99.8), no gene assigned.
- O2 + L-Cysteine -> H+ + 3-Sulfinoalanine in the cytosol. L-Cysteine:oxygen oxidoreductase (EC 1.13.11.20), no gene assigned.
- 2-Oxoglutarate + L-Cysteine <-> L-Glutamate + Mercaptopyruvate in the cytosol. L-Cysteine:2-oxoglutarate aminotransferase (EC 2.6.1.3, 2.6.1.1), no gene assigned.
- 2-Oxoglutarate + L-Cysteate <-> L-Glutamate + 3-Sulfopyruvate in the cytosol. L-Cysteate:2-oxoglutarate aminotransferase (EC 2.6.1.1), no gene assigned.
- L-Glutamate + 3-Sulfinopyruvate -> 2-Oxoglutarate + 3-Sulfinoalanine in the cytosol. 3-Sulfino-L-alanine:2-oxoglutarate aminotransferase (EC 2.6.1.1), no gene assigned.

Subsystem: Cysteine and methionine metabolism